Organism: Homo sapiens
Category: Metabolic

Summary
A triglyceride (TG, triacylglycerol, TAG, or triacylglyceride) is an ester derived from glycerol and three fatty acids. Triglycerides are the main constituents of body fat in humans and other animals, as well as vegetable fat. They are also present in the blood to enable the bidirectional transference of adipose fat and blood glucose from the liver, and are a major component of human skin oils. (Wikipedia) De novo biosynthesis of triglycerides is also known as the phosphatidic acid pathway, and it is mainly associated with the liver and adipose tissue. All membrane-localized enzymes are coloured dark green in the image. First, dihydroxyacetone phosphate (or glycerone phosphate) from glycolysis is used by the cytosolic enzyme glycerol-3-phosphate dehydrogenase [NAD(+)] to synthesize sn-glycerol 3-phosphate. Second, the mitochondrial outer membrane enzyme glycerol-3-phosphate acyltransferase esterifies an acyl-group to the sn-1 position of sn-glycerol 3-phosphate to form 1-acyl-sn-glycerol 3-phosphate (lysophosphatidic acid or LPA). The next three steps are localized to the endoplasmic reticulum membrane. The enzyme 1-acyl-sn-glycerol-3-phosphate acyltransferase converts LPA into phosphatidic acid (1,2-diacyl-sn-glycerol 3-phosphate) by esterifying an acyl-group to the sn-2 position of the glycerol backbone. Next, magnesium-dependent phosphatidate phosphatase catalyzes the conversion of phosphatidic acid into diacylglycerol. Last, the enzyme diacylglycerol O-acyltransferase synthesizes triacylglycerol from diacylglycerol and a fatty acyl-CoA.

Reactions and transport
1. NADH + Dihydroxyacetone phosphate + Hydrogen Ion => NAD + Glycerol 3-phosphate; catalysed by Glycerol-3-phosphate dehydrogenase [NAD(+)], cytoplasmic (GPD1)
2. Dihomo-gamma-Linolenoyl-CoA + Glycerol 3-phosphate => Coenzyme A + LPA(20:3(8Z,11Z,14Z)/0:0); catalysed by Glycerol-3-phosphate acyltransferase 1, mitochondrial (GPAM)
3. Clupanodonoyl-CoA + LPA(20:3(8Z,11Z,14Z)/0:0) => Coenzyme A + PA(20:3(8Z,11Z,14Z)/22:5(7Z,10Z,13Z,16Z,19Z)); catalysed by 1-acyl-sn-glycerol-3-phosphate acyltransferase alpha (AGPAT1)
4. Water + PA(20:3(8Z,11Z,14Z)/22:5(7Z,10Z,13Z,16Z,19Z)) => Phosphate + DG(20:3(8Z,11Z,14Z)/22:5(7Z,10Z,13Z,16Z,19Z)/0:0); catalysed by Phosphatidate phosphatase LPIN1 (LPIN1)
5. Eicosatetraenoyl-CoA + DG(20:3(8Z,11Z,14Z)/22:5(7Z,10Z,13Z,16Z,19Z)/0:0) => Coenzyme A + TG(20:3(8Z,11Z,14Z)/22:5(7Z,10Z,13Z,16Z,19Z)/20:4(8Z,11Z,14Z,17Z)); catalysed by Diacylglycerol O-acyltransferase 1 (DGAT1)

Linked pathways
Glycolysis via Dihydroxyacetone phosphate

Proteins
Glycerol-3-phosphate acyltransferase 1, mitochondrial (GPAM, Q9HCL2); Glycerol-3-phosphate dehydrogenase [NAD(+)], cytoplasmic (GPD1, P21695); 1-acyl-sn-glycerol-3-phosphate acyltransferase alpha (AGPAT1, Q99943); Diacylglycerol O-acyltransferase 1 (DGAT1, O75907); Phosphatidate phosphatase LPIN1 (LPIN1, Q14693)

Metabolites
Clupanodonoyl-CoA; Coenzyme A; DG(20:3(8Z,11Z,14Z)/22:5(7Z,10Z,13Z,16Z,19Z)/0:0); Dihomo-gamma-Linolenoyl-CoA; Dihydroxyacetone phosphate; Eicosatetraenoyl-CoA; Glycerol 3-phosphate; Hydrogen Ion; LPA(20:3(8Z,11Z,14Z)/0:0); NAD; NADH; PA(20:3(8Z,11Z,14Z)/22:5(7Z,10Z,13Z,16Z,19Z)); Phosphate; TG(20:3(8Z,11Z,14Z)/22:5(7Z,10Z,13Z,16Z,19Z)/20:4(8Z,11Z,14Z,17Z)); Water

References
PMID 18238778, PMID 21873652, PMID 16214399, PMID 8944226, PMID 24549054, PMID 7772607, PMID 14702039, PMID 17974005

Pathway: De Novo Triacylglycerol Biosynthesis TG(20:3(8Z,11Z,14Z)/22:5(7Z,10Z,13Z,16Z,19Z)/20:4(8Z,11Z,14Z,17Z)) (SMP0035223, PW036125)